Lysine degradation in Acinetobacter baumannii strain 470.3349
Subsystem of iCN718 strain model 470.3349, a genome-scale metabolic model of Acinetobacter baumannii strain 470.3349. It holds 5 reactions and 4 genes.

- 2 Oxoadipate + Lipoamide C8H15NOS2 => S-Glutaryldihydrolipoamide + CO2 in the cytosol. OGDE1, encoded by ABAYE0780.
- S-Glutaryldihydrolipoamide + CoA <=> Dihydrolipoamide C8H17NOS2 + Glutaryl-CoA mitochondria in the cytosol. Glutaryl CoAdihydrolipoamide S succinyltransferase (EC 2.3.1.61), encoded by ABAYE0781.
- Glutaryl-CoA mitochondria <=> Crotonoyl-CoA + CO2 in the cytosol. GCDH, encoded by ABAYE3097.
- L-Lysine + NADPH + O2 <=> NADP+ + Nhlys in the cytosol. ABSD, encoded by ABAYE1094.
- H2O + (S)-Methylmalonate semialdehyde + NAD+ <=> 2 H+ + Methylmalonate + NADH in the cytosol. ALDH_1, no gene assigned.